Cardiolipin Biosynthesis CL(16:0/i-17:0/18:0/i-21:0) (SMP0283077)

Organism: Mus musculus
Category: Metabolite Pathway / Metabolic

Description
Cardiolipin (CL) is an important component of the inner mitochondrial membrane where it constitutes about 20% of the total lipid composition. It is essential for the optimal function of numerous enzymes that are involved in mitochondrial energy metabolism (Wikipedia). Cardiolipin biosynthesis occurs mainly in the mitochondria, but there also exists an alternative synthesis route for CDP-diacylglycerol that takes place in the endoplasmic reticulum. This second route may supplement this pathway. All membrane-localized enzymes are coloured dark green in the image. First, dihydroxyacetone phosphate (or glycerone phosphate) from glycolysis is used by the cytosolic enzyme glycerol-3-phosphate dehydrogenase [NAD(+)] to synthesize sn-glycerol 3-phosphate. Second, the mitochondrial outer membrane enzyme glycerol-3-phosphate acyltransferase esterifies an acyl-group to the sn-1 position of sn-glycerol 3-phosphate to form 1-acyl-sn-glycerol 3-phosphate (lysophosphatidic acid or LPA). Third, the enzyme 1-acyl-sn-glycerol-3-phosphate acyltransferase converts LPA into phosphatidic acid (PA or 1,2-diacyl-sn-glycerol 3-phosphate) by esterifying an acyl-group to the sn-2 position of the glycerol backbone. PA is then transferred to the inner mitochondrial membrane to continue cardiolipin synthesis. Fourth, magnesium-dependent phosphatidate cytidylyltransferase catalyzes the conversion of PA into CDP-diacylglycerol. Fifth, CDP-diacylglycerol--glycerol-3-phosphate 3-phosphatidyltransferase synthesizes phosphatidylglycerophosphate (PGP). Sixth, phosphatidylglycerophosphatase and protein-tyrosine phosphatase dephosphorylates PGP to form phosphatidylglycerol (PG). Last, cardiolipin synthase catalyzes the synthesis of cardiolipin by transferring a phosphatidyl group from a second CDP-diacylglycerol to PG. It requires a divalent metal cation cofactor.

References
PMID 3027100, PMID 3755721, PMID 3015943, PMID 1721057, PMID 16682971, PMID 16141072